B_thetaiotaomicron_VPI5482 (cumbof/muODE): L-methionine biosynthesis I
Organism: an organism or community that the file does not name
20 reactions and 8 genes.

- Succinyl-CoA + L-Homoserine => CoA + O-Succinyl-L-homoserine in the cytosol. Succinyl-CoA:L-homoserine O-succinyltransferase (EC 2.3.1.46), encoded by NC_004663_1_2472.
- H+ + Succinate + Cystathionine <=> L-Cysteine + O-Succinyl-L-homoserine in the cytosol. O-Succinyl-L-homoserine succinate-lyase (adding cysteine) (EC 2.5.1.48), encoded by NC_004663_1_1971 or NC_004663_1_2446.
- H2O + L-Cysteine => Pyruvate + H+ + NH3 + H2S in the cytosol. L-Cysteine hydrogen-sulfide-lyase (deaminating; pyruvate-forming) (EC 4.4.1.1, 4.4.1.28), encoded by NC_004663_1_1435 or NC_004663_1_1530 or NC_004663_1_1971 or NC_004663_1_2137 or NC_004663_1_2446 or NC_004663_1_4246.
- H2O + L-Cystine <=> Pyruvate + NH3 + Thiocysteine in the cytosol. L-Cystine L-Cysteine-lyase (deaminating) (EC 4.4.1.1, 4.4.1.28), encoded by NC_004663_1_1435 or NC_004663_1_1530 or NC_004663_1_1971 or NC_004663_1_2137 or NC_004663_1_2446 or NC_004663_1_4246.
- H2S + O-Succinyl-L-homoserine <=> Homocysteine + Succinate in the cytosol. O4-succinyl-L-homoserine:hydrogen sulfide S-(3-amino-3-carboxypropyl)transferase (EC 2.5.1.48), encoded by NC_004663_1_1971 or NC_004663_1_2446.
- Selenocysteine + O-Succinylhomoserine <=> H+ + Succinate + Selenocystathionine in the cytosol. O4-succinyl-L-homoserine:L-selenocysteine Se-(3-amino-3-carboxypropyl)transferase (EC 2.5.1.48), encoded by NC_004663_1_1971 or NC_004663_1_2446.
- L-Cysteine + O-Succinyl-L-homoserine <=> H+ + Succinate + (2R)-2-azaniumyl-4-{[(2R)-2-azaniumyl-2-carboxylatoethyl]sulfanyl}butanoate in the cytosol. O-Succinyl-L-homoserine succinate-lyase (adding cysteine) (EC 2.5.1.48), encoded by NC_004663_1_1971 or NC_004663_1_2446.
- H2O + (2R)-2-azaniumyl-4-{[(2R)-2-azaniumyl-2-carboxylatoethyl]sulfanyl}butanoate => Pyruvate + NH3 + Homocysteine in the cytosol. L-cystathionine L-homocysteine-lyase (deaminating; pyruvate-forming) (EC 4.4.1.13), encoded by NC_004663_1_1435 or NC_004663_1_1971 or NC_004663_1_2446 or NC_004663_1_4246.
- Homocysteine + 5-Methyltetrahydrofolate => L-Methionine + Tetrahydrofolate in the cytosol. 5-Methyltetrahydrofolate:L-homocysteine S-methyltransferase (EC 2.1.1.13), encoded by NC_004663_1_186.
- Homocysteine + 5-Methyltetrahydropteroyltri-L-glutamate => L-Methionine + Tetrahydropteroyltri-L-glutamate in the cytosol. 5-Methyltetrahydropteroyltri-L-glutamate:L-homocysteine S-methyltransferase (EC 2.1.1.14), no gene assigned.
- 5-Methyltetrahydropteroyltri-L-glutamate + Selenohomocysteine <=> Tetrahydropteroyltri-L-glutamate + Selenomethionine in the cytosol. 5-methyltetrahydropteroyltri-L-glutamate:L-selenohomocysteine Se-methyltransferase (EC 2.1.1.13), encoded by NC_004663_1_186.
- H2O + Selenocystathionine => Pyruvate + NH3 + Selenohomocysteine in the cytosol. Selenocystathionine L-homocysteine-lyase (deaminating) (EC 4.4.1.13), encoded by NC_004663_1_1435 or NC_004663_1_1971 or NC_004663_1_2446 or NC_004663_1_4246.
- Selenocysteine + O-Acetylhomoserine <=> H+ + Acetate + Selenocystathionine in the cytosol. O-Acetylhomoserine succinate-lyase (adding cysteine) (EC 2.5.1.48), encoded by NC_004663_1_1971 or NC_004663_1_2446.
- O-Acetyl-L-homoserine + L-Cysteine <=> H+ + Acetate + Cystathionine in the cytosol. O-Acetyl-L-homoserine succinate-lyase (adding cysteine) (EC 2.5.1.48), encoded by NC_004663_1_1971 or NC_004663_1_2446.
- H2O + Cystathionine => Pyruvate + NH3 + Homocysteine in the cytosol. Cystathionine L-homocysteine-lyase (deaminating) (EC 4.4.1.13), encoded by NC_004663_1_1435 or NC_004663_1_1971 or NC_004663_1_2446 or NC_004663_1_4246.
- Selenocysteine + O-Phosphorylhomoserine <=> H+ + Phosphate + Selenocystathionine in the cytosol. O-phosphorylhomoserine:selenocysteine Se-(3-amino-3-carboxypropyl)transferase (EC 2.5.1.48), encoded by NC_004663_1_1971 or NC_004663_1_2446.
- MTTL + O-Succinyl-L-homoserine => H+ + L-Methionine + Succinate in the cytosol. O-succinylhomoserine lyase (methanethiol) (EC 2.5.1.48), encoded by NC_004663_1_1971 or NC_004663_1_2446.
- H+ + H2O + S-Alkyl-L-cysteine => Pyruvate + NH3 + Alkyl thiol in the cytosol. S-Alkyl-L-cysteine alkylthiol-lyase (deaminating) (EC 4.4.1.13), encoded by NC_004663_1_1435 or NC_004663_1_1971 or NC_004663_1_2446 or NC_004663_1_4246.
- H+ + H2O + S-Aryl-L-cysteine => Pyruvate + NH3 + RSH in the cytosol. RS-CH2-CH(NH3+)COO- thiol-lyase (deaminating) (EC 4.4.1.13), encoded by NC_004663_1_1435 or NC_004663_1_1971 or NC_004663_1_2446 or NC_004663_1_4246.
- O-Phospho-L-homoserine + Selenocysteine => Phosphate + Selenocystathionine in the cytosol. O-phosphorylhomoserine:selenocysteine Se-(3-amino-3-carboxypropyl)transferase (EC 2.5.1.48), encoded by NC_004663_1_1971 or NC_004663_1_2446.